Cysteine and methionine metabolism in Gardnerella vaginalis
Subsystem of 2702.164 (emmamglass/bacterialvaginosis_interactions), a genome-scale metabolic model of Gardnerella vaginalis. It holds 15 reactions and 17 genes.
The model file names no subsystems; reactions are grouped by the subsystem or pathway that their identifiers have in BiGG, VMH, KEGG or MetaCyc, so a group may be only a fragment of its pathway.
The model names genes by KEGG entries, such as gvh:HMPREF9231_1204. These are probably homologs, not this organism's own genes.

reaction | equation | compartment | EC | gene rule | PMID
rxn30734_c: 5'-methylthioadenosine nucleosidase | 5-Methylthioadenosine + H2O <-> 5-Methylthio-D-ribose + Adenine | cytosol | 3.2.2.16, 3.2.2.9 | gvh:HMPREF9231_1204 or gvg:HMPREF0421_20379 | -
rxn00143_c: S-Adenosyl-L-homocysteine homocysteinylribohydrolase | H2O + S-Adenosyl-homocysteine <-> S-Ribosylhomocysteine + Adenine | cytosol | 3.2.2.9 | gvh:HMPREF9231_1204 or gvg:HMPREF0421_20379 | -
rxn14169_c: S-(5-deoxy-D-ribos-5-yl)-L-homocysteine homocysteine-lyase[(4S)-4,5-dihydroxypentan-2,3-dione-forming] | S-Ribosylhomocysteine -> N-(3-Oxododecanoyl)homoserine lactone + Homocysteine | cytosol | 4.4.1.21 | gvg:HMPREF0421_20913 | -
rxn35345_c: 5-Methyltetrahydrofolate:L-homocysteine S-methyltransferase | Homocysteine + 5-Methyltetrahydrofolate <-> L-Methionine + Tetrahydrofolate | cytosol | 2.1.1.13 | daa:AKL17_2636 | -
rxn28979_c: Methionine Adenosyltransferase | H2O + ATP + L-Methionine -> Phosphate + PPi + S-Adenosyl-L-methionine + H+ | cytosol | 2.5.1.6 | gvh:HMPREF9231_0802 | -
rxn35283_c: DNA (cytosine-5-)-methyltransferase | DNA cytosine + S-Adenosyl-L-methionine <-> DNA 5-methylcytosine + S-Adenosyl-homocysteine + H+ | cytosol | 2.1.1.37 | plh:VT85_23895 or gva:HMPREF0424_0082 | -
rxn33400_c: ADENOSYLHOMOCYSTEINASE-RXN | H2O + S-Adenosyl-homocysteine <-> Homocysteine + Adenosine | cytosol | 3.3.1.1 | gvh:HMPREF9231_1173 | -
rxn35284_c: 5-Methyltetrahydropteroyltriglutamate---Homocysteine S-Methyltransferase | Homocysteine + 5-Methyltetrahydropteroyltri-L-glutamate -> L-Methionine + Tetrahydropteroyltri-L-glutamate | cytosol | 2.1.1.14 | gvh:HMPREF9231_0819 | -
rxn27109_c: Serine Acetyltransferase | L-Serine + Acetyl-CoA <-> O-Acetyl-L-serine + CoA | cytosol | 2.3.1.30 | mpl:Mpal_1220 or gvh:HMPREF9231_0552 | -
rxn32343_c: Cysteine Synthase | H2S + O-Acetyl-L-serine -> Acetate + L-Cysteine | cytosol | 2.5.1.47, 2.5.1.65 | pfla:Pflav_073950 or gva:HMPREF0424_0549 | -
rxn34671_c: CGT | L-Glutamate + Mercaptopyruvate <-> 2-Oxoglutarate + L-Cysteine | cytosol | 2.6.1.1, 2.6.1.3 | gvg:HMPREF0421_20325 | -
rxn33740_c: L-Cysteate:2-oxoglutarate aminotransferase | L-Cysteate + 2-Oxoglutarate <-> 3-Sulfopyruvate + L-Glutamate | cytosol | 2.6.1.1 | gvg:HMPREF0421_20325 | -
rxn33295_c: 3-Sulfino-L-Alanine:2-Oxoglutarate Aminotransferase | 3-Sulfinoalanine + 2-Oxoglutarate <-> 3-Sulfinopyruvate + L-Glutamate | cytosol | 2.6.1.1 | gvg:HMPREF0421_20325 | -
rxn00426_c: L-Serine hydro-lyase (deaminating) | L-Serine <-> Dehydroalanine + H2O | cytosol | 4.3.1.17 | gvg:HMPREF0421_20456 | -
rxn02228_c: 3-Mercaptolactate:NAD+ oxidoreductase | 3-Mercaptolactate + NAD <-> Mercaptopyruvate + NADH + H+ | cytosol | 1.1.1.27 | gvg:HMPREF0421_20527 or gva:HMPREF0424_0663 | -

Genes: daa:AKL17_2636, gvh:HMPREF9231_1204, gvg:HMPREF0421_20379, mpl:Mpal_1220, gvh:HMPREF9231_0552, gvg:HMPREF0421_20456, gvh:HMPREF9231_1173, pfla:Pflav_073950, gva:HMPREF0424_0549, plh:VT85_23895, gva:HMPREF0424_0082, gvh:HMPREF9231_0819, gvg:HMPREF0421_20913, gvh:HMPREF9231_0802, gvg:HMPREF0421_20527, gva:HMPREF0424_0663, gvg:HMPREF0421_20325